Valine, leucine, and isoleucine metabolism in Homo sapiens
Subsystem of HOP_62_Zielinski_2017_core (PhysiCelldFBA/dfba_sbml_models), a genome-scale metabolic model of Homo sapiens. It holds 21 reactions and 22 genes.
The model file names no subsystems; reactions are grouped by the subsystem or pathway that their identifiers have in BiGG, VMH, KEGG or MetaCyc, so a group may be only a fragment of its pathway.

- 2-Oxoglutarate + L-Isoleucine <-> (S)-3-Methyl-2-oxopentanoate + L-Glutamate in the cytosol. isoleucine transaminase (EC 2.6.1.42), encoded by BCAT1.
- 2-Oxoglutarate + L-Leucine <-> 4-Methyl-2-oxopentanoate + L-Glutamate in the cytosol. leucine transaminase (EC 2.6.1.42, 2.6.1.6, 2.6.1.67), encoded by BCAT1.
- 2-Oxoglutarate + L-Valine <-> 3-Methyl-2-oxobutanoate + L-Glutamate in the cytosol. valine transaminase (EC 2.6.1.42, 2.6.1.6), encoded by BCAT1.
- 4-Methyl-2-oxopentanoate + Coenzyme A + Nicotinamide adenine dinucleotide -> CO2 + Isovaleryl-CoA + Nicotinamide adenine dinucleotide - reduced in the mitochondrion. 2-oxoisovalerate dehydrogenase (acylating; 4-methyl-2-oxopentaoate), mitochondrial (EC 1.2.1, 1.2.1.25), encoded by (BCKDHA and BCKDHB and DBT and DLD) or (BCKDHA and BCKDHB and DBT and DLD).
- Flavin adenine dinucleotide oxidized + Isovaleryl-CoA -> 3-Methylbut-2-enoyl-CoA + Flavin adenine dinucleotide reduced in the mitochondrion. acyl-CoA dehydrogenase (isovaleryl-CoA), mitochondrial (EC 1.3.8.4, 1.3.8.7, 1.3.99.10), encoded by IVD.
- 3-Methylbut-2-enoyl-CoA + ATP + Bicarbonate <-> 3-Methylglutaconyl-CoA + ADP + H+ + Phosphate in the mitochondrion. methylcrotonoyl-CoA carboxylase, mitochondrial (EC 6.4.1.4), encoded by MCCC1 and MCCC2.
- 3-Methylglutaconyl-CoA + H2O <-> Hydroxymethylglutaryl-CoA in the mitochondrion. methylglutaconyl-CoA hydratase (reversible), mitochondrial (EC 4.2.1.18), encoded by AUH.
- 3-Methyl-2-oxobutanoate + Coenzyme A + Nicotinamide adenine dinucleotide -> CO2 + Isobutyryl-CoA + Nicotinamide adenine dinucleotide - reduced in the mitochondrion. 2-oxoisovalerate dehydrogenase (acylating; 3-methyl-2-oxobutanoate), mitochondrial (EC 1.2.1.25), encoded by (BCKDHA and BCKDHB and DBT and DLD) or (BCKDHA and BCKDHB and DBT and DLD).
- Flavin adenine dinucleotide oxidized + Isobutyryl-CoA -> 2-Methylprop-2-enoyl-CoA + Flavin adenine dinucleotide reduced in the mitochondrion. acyl-CoA dehydrogenase (isobutyryl-CoA), mitochondrial (EC 1.3.8, 1.3.99.3), encoded by ACADM or ACAD8.
- 2-Methylprop-2-enoyl-CoA + H2O <-> (S)-3-Hydroxyisobutyryl-CoA in the mitochondrion. 3-hydroxyacyl-CoA dehydratase (3-hydroxyisobutyryl-CoA) (mitochondria) (EC 4.2.1.17), encoded by ECHS1 or (HADHA and HADHB).
- (S)-3-Hydroxyisobutyryl-CoA + H2O -> 3-Hydroxy-2-methylpropanoate + Coenzyme A + H+ in the mitochondrion. 3-hydroxyisobutyryl-CoA hydrolase, mitochondrial (EC 3.1.2.4), no gene assigned.
- 3-Hydroxy-2-methylpropanoate + Nicotinamide adenine dinucleotide <-> 2-Methyl-3-oxopropanoate + H+ + Nicotinamide adenine dinucleotide - reduced in the mitochondrion. 3-hydroxyisobutyrate dehydrogenase, mitochondrial (EC 1.1.1.31), encoded by HIBADH.
- 2-Methyl-3-oxopropanoate + Coenzyme A + Nicotinamide adenine dinucleotide -> H+ + (R)-Methylmalonyl-CoA + Nicotinamide adenine dinucleotide - reduced in the mitochondrion. malonate-semialdehyde dehydrogenase (acetylating), mitochondrial (EC 1.2.1.18), no gene assigned.
- (R)-Methylmalonyl-CoA <-> (S)-Methylmalonyl-CoA in the mitochondrion. methylmalonyl-CoA epimerase/racemase (EC 5.1.99.1), encoded by MCEE.
- (R)-Methylmalonyl-CoA <-> Succinyl-CoA in the mitochondrion. methylmalonyl-CoA mutase (EC 5.4.99.2), encoded by MMUT.
- (S)-3-Methyl-2-oxopentanoate + Coenzyme A + Nicotinamide adenine dinucleotide -> 2-Methylbutanoyl-CoA + CO2 + Nicotinamide adenine dinucleotide - reduced in the mitochondrion. 2-oxoisovalerate dehydrogenase (acylating; 3-methyl-2-oxopentanoate), mitochondrial (EC 1.2.1, 1.2.1.25), encoded by (BCKDHA and BCKDHB and DBT and DLD) or (BCKDHA and BCKDHB and DBT and DLD).
- 2-Methylbutanoyl-CoA + Flavin adenine dinucleotide oxidized -> trans-2-Methylbut-2-enoyl-CoA + Flavin adenine dinucleotide reduced in the mitochondrion. acyl-CoA dehydrogenase (2-methylbutanoyl-CoA), mitochondrial (EC 1.3.99.3), encoded by ACADSB or ACADM.
- trans-2-Methylbut-2-enoyl-CoA + H2O <-> (S)-3-Hydroxy-2-methylbutyryl-CoA in the mitochondrion. 2-Methylprop-2-enoyl-CoA (2-Methylbut-2-enoyl-CoA), mitochondrial (EC 4.2.1.17), encoded by ECHS1 or (HADHA and HADHB).
- (S)-3-Hydroxy-2-methylbutyryl-CoA + Nicotinamide adenine dinucleotide <-> 2-Methyl-3-acetoacetyl-CoA + H+ + Nicotinamide adenine dinucleotide - reduced in the mitochondrion. 3-hydroxyacyl-CoA dehydrogenase (2-Methylacetoacetyl-CoA), mitochondrial (EC 1.1.1.178, 1.1.1.35), encoded by HSD17B10.
- 2-Methyl-3-acetoacetyl-CoA + Coenzyme A <-> Acetyl-CoA + Propanoyl-CoA in the mitochondrion. acetyl-CoA C-acetyltransferase, mitochondrial (EC 2.3.1.16, 2.3.1.9), encoded by ACAT1.
- ATP + Bicarbonate + Propanoyl-CoA -> ADP + H+ + (S)-Methylmalonyl-CoA + Phosphate in the mitochondrion. Propionyl-CoA carboxylase, mitochondrial (EC 6.4.1.3), encoded by PCCA and PCCB.